KBase model GCF_000143145.1: Biotin metabolism
Organism: Hyphomicrobium denitrificans ATCC 51888
3 reactions and 3 genes.
The model file names no subsystems; reactions are grouped by the subsystem or pathway that their identifiers have in BiGG, VMH, KEGG or MetaCyc, so a group may be only a fragment of its pathway.

- L-Alanine + H+ + Pimeloyl-CoA → CoA + CO2 + 8-Amino-7-oxononanoate in the cytosol. 6-Carboxyhexanoyl-CoA:L-alanine C-carboxyhexanoyltransferase (decarboxylating) (EC 2.3.1.47), encoded by HDEN_RS15795.
- S-Adenosyl-L-methionine + 8-Amino-7-oxononanoate ⇌ 7-8-Diaminononanoate + S-Adenosyl-4-methylthio-2-oxobutanoate in the cytosol. S-Adenosyl-L-methionine:8-amino-7-oxononanoate aminotransferase (EC 2.6.1.62), encoded by HDEN_RS15805.
- ATP + CO2 + 7-8-Diaminononanoate → ADP + Phosphate + 3 H+ + Dethiobiotin in the cytosol. 7,8-Diaminononanoate:carbon-dioxide cyclo-ligase (EC 6.3.3.3), encoded by HDEN_RS15800.